1034347.3 (emmamglass/ProbioticsAndWomensHealth): Limonene and pinene degradation
Organism: Robertmurraya massiliosenegalensis JC6
7 reactions and 12 genes.
The model file names no subsystems; reactions are grouped by the subsystem or pathway that their identifiers have in BiGG, VMH, KEGG or MetaCyc, so a group may be only a fragment of its pathway.
Identifiers like bacq:DOE78_08980 are KEGG genes, often of other species, which seem to stand in for this genome's matching genes.

1. Perillyl-alcohol:NAD+ oxidoreductase (rxn02772_c), EC 1.1.1.144
   Perillyl alcohol + NAD ⇌ Perillaldehyde + NADH + H+  (cytosol)
   Genes: ag:AAC25032

2. Aldehyde:NAD+ oxidoreductase (rxn04234_c), EC 1.2.1.3
   H2O + NAD + Perillaldehyde ⇌ Perillic acid + NADH + 2 H+  (cytosol)
   Genes: bacq:DOE78_08980 or bon:A361_12885 or bcoh:BC6307_14935

3. limonene,NADPH:oxygen oxidoreductase (rxn16230_c), EC 1.14.13.107
   (+)-Limonene + NADPH + O2 + H+ → Limonene oxide + H2O + NADP  (cytosol)
   Genes: mid:MIP_03599 or amyb:BKN51_26440 or rha:RHA1_ro11046 or spha:D3Y57_19625

4. (S)-limonene,NADH:oxygen oxidoreductase (rxn16222_c), EC 1.14.13.107
   NADH + O2 + H+ + Limonene → (4S)-Limonene-1,2-epoxide + H2O + NAD  (cytosol)
   Genes: mid:MIP_03599 or amyb:BKN51_26440 or rha:RHA1_ro11046 or spha:D3Y57_19625

5. Limonene 1,2-Monooxygenase (rxn04264_c), EC 1.14.13.107
   NADH + O2 + H+ + (+)-Limonene → H2O + NAD + Limonene oxide  (cytosol)
   Genes: mid:MIP_03599 or amyb:BKN51_26440 or rha:RHA1_ro11046 or spha:D3Y57_19625

6. (S)-limonene,NADPH:oxygen oxidoreductase (rxn16226_c), EC 1.14.13.107
   NADPH + O2 + H+ + Limonene → H2O + NADP + (4S)-Limonene-1,2-epoxide  (cytosol)
   Genes: mid:MIP_03599 or amyb:BKN51_26440 or rha:RHA1_ro11046 or spha:D3Y57_19625

7. 4-isopropenyl-7-methyloxepan-2-one lactonohydrolase (rxn14136_c), EC 3.1.1.83
   (4S,7R)-4-Isopropenyl-7-methyl-2-oxo-oxepanone + H2O → (3S)-6-Hydroxy-3-isopropenyl-heptanoate + H+  (cytosol)
   Genes: lmoi:VV02_16325 or con:TQ29_18790 or pla:Plav_0870 or lmoi:VV02_08280